A KEGG organism pathway
Organism: Shigella sp. PIB (Prokaryotes > Bacteria > Enterobacteria > Shigella)
Genes are placed on KEGG's reference pathway by orthology. The organism may not use every step.
Only part of this genome's gene assignments is listed here.

Reaction sequence 1:
1) Acetyl-CoA + Oxaloacetate <=> Citrate. Citrate + CoA <=> Acetyl-CoA + H2O + Oxaloacetate (R00351, EC 2.3.3.1, 2.3.3.5). Catalysed by citrate synthase: gltA (LXH19_15345); 2-methylcitrate synthase: prpC (LXH19_17040).
2) Citrate <=> cis-Aconitate. Citrate <=> cis-Aconitate + H2O (R01325, EC 4.2.1.3). Catalysed by aconitate hydratase 2 / 2-methylisocitrate dehydratase: acnB (LXH19_18190); aconitate hydratase A / 2-methylisocitrate dehydratase: acnA (LXH19_12315).
3) cis-Aconitate <=> Isocitrate. Isocitrate <=> cis-Aconitate + H2O (R01900, EC 4.2.1.3). Catalysed by aconitate hydratase 2 / 2-methylisocitrate dehydratase: acnB; aconitate hydratase A / 2-methylisocitrate dehydratase: acnA.
4) Isocitrate => Glyoxylate. Isocitrate <=> Succinate + Glyoxylate (R00479, EC 4.1.3.1). Catalysed by isocitrate/methylisocitrate lyase: aceA (LXH19_20775).
5) Acetyl-CoA + Glyoxylate <=> (S)-Malate. (S)-Malate + CoA <=> Acetyl-CoA + H2O + Glyoxylate (R00472, EC 2.3.3.9). Catalysed by malate synthase: glcB (LXH19_03835), aceB (LXH19_20780).
6) (S)-Malate <=> Oxaloacetate. (S)-Malate + NAD+ <=> Oxaloacetate + NADH + H+ (R00342, EC 1.1.1.37). Catalysed by malate dehydrogenase: mdh (LXH19_02560).

Further reactions:
* (R)-Methylmalonyl-CoA <=> Succinyl-CoA (R00833, EC 5.4.99.2). Catalysed by methylmalonyl-CoA mutase: scpA (LXH19_04250).
* 2-Phosphoglycolate => Glycolate. 2-Phosphoglycolate + H2O <=> Glycolate + Orthophosphate (R01334, EC 3.1.3.18). Catalysed by phosphoglycolate phosphatase: gph (LXH19_01850).
* Glycolate + Oxygen <=> Glyoxylate + Hydrogen peroxide (R00475, EC 1.1.3.15). Catalysed by glycolate dehydrogenase FAD-linked subunit: glcD (LXH19_03815); glycolate dehydrogenase FAD-binding subunit: glcE (LXH19_03820); glycolate dehydrogenase iron-sulfur subunit: glcF (LXH19_03825).
* Hydrogen peroxide => Oxygen. 2 Hydrogen peroxide <=> Oxygen + 2 H2O (R00009, EC 1.11.1.6). Catalysed by catalase: katE (LXH19_10305).
* Glycine => L-Serine. 5,10-Methylenetetrahydrofolate + Glycine + H2O <=> Tetrahydrofolate + L-Serine (R00945, EC 2.1.2.1). Catalysed by glycine hydroxymethyltransferase: glyA (LXH19_06055).
* Hydroxypyruvate => D-Glycerate. D-Glycerate + NAD+ <=> Hydroxypyruvate + NADH + H+ (R01388, EC 1.1.1.81). Catalysed by glyoxylate/hydroxypyruvate/2-ketogluconate reductase: ghrB (LXH19_00875); glyoxylate/hydroxypyruvate reductase: ghrA (LXH19_13515).
* Hydroxypyruvate => D-Glycerate. D-Glycerate + NADP+ <=> Hydroxypyruvate + NADPH + H+ (R01392, EC 1.1.1.79, 1.1.1.81). Catalysed by glyoxylate/hydroxypyruvate/2-ketogluconate reductase: ghrB; glyoxylate/hydroxypyruvate reductase: ghrA.
* Glycine => Ammonia. Glycine + Tetrahydrofolate + NAD+ <=> 5,10-Methylenetetrahydrofolate + Ammonia + CO2 + NADH + H+ (R01221, EC 1.4.1.27). Catalysed by dihydrolipoyl dehydrogenase: lpdA (LXH19_18200); glycine cleavage system T protein (aminomethyltransferase): gcvT (LXH19_04320); glycine cleavage system H protein: gcvH (LXH19_04325).
* L-Glutamate => L-threo-3-Methylaspartate. L-threo-3-Methylaspartate <=> L-Glutamate (R00262, EC 5.4.99.1). Catalysed by methylaspartate mutase epsilon subunit: LXH19_15260.
* Glyoxylate => 2-Hydroxy-3-oxopropanoate. 2 Glyoxylate <=> 2-Hydroxy-3-oxopropanoate + CO2 (R00013, EC 4.1.1.47). Catalysed by tartronate-semialdehyde synthase: gcl (LXH19_16170).
* Formate <=> CO2. Formate + NAD+ <=> H+ + CO2 + NADH (R00519, EC 1.17.1.9). Catalysed by formate dehydrogenase major subunit: fdnG (LXH19_21370); formate dehydrogenase iron-sulfur subunit: fdoH (LXH19_21375); formate dehydrogenase subunit gamma: fdoI (LXH19_21380).
* Oxalyl-CoA => Formyl-CoA. Oxalyl-CoA <=> Formyl-CoA + CO2 (R01908, EC 4.1.1.8). Catalysed by oxalyl-CoA decarboxylase: oxc (LXH19_07200).
* Formyl-CoA => Oxalyl-CoA + Formate. Formyl-CoA + Oxalate <=> Formate + Oxalyl-CoA (R07290, EC 2.8.3.16). Catalysed by formyl-CoA transferase: frc (LXH19_07195).
* Glycolaldehyde <=> Glycolate. Glycolaldehyde + NAD+ + H2O <=> Glycolate + NADH + H+ (R01333, EC 1.2.1.21). Catalysed by lactaldehyde dehydrogenase / glycolaldehyde dehydrogenase: aldA (LXH19_11795).
* Glycolate <=> Glyoxylate. Glycolate + NADP+ <=> Glyoxylate + NADPH + H+ (R00465, EC 1.1.1.79). Catalysed by glyoxylate/hydroxypyruvate/2-ketogluconate reductase: ghrB; glyoxylate/hydroxypyruvate reductase: ghrA.
* Glycolate => Glyoxylate. Glycolate + Acceptor <=> Glyoxylate + Reduced acceptor (R00476, EC 1.1.99.14). Catalysed by glycolate dehydrogenase FAD-linked subunit: glcD; glycolate dehydrogenase FAD-binding subunit: glcE; glycolate dehydrogenase iron-sulfur subunit: glcF.
* L-Glutamate => L-Glutamine. ATP + L-Glutamate + Ammonia <=> ADP + Orthophosphate + L-Glutamine (R00253, EC 6.3.1.2). Catalysed by glutamine synthetase: glnA (LXH19_21520).
* Hydroxypyruvate <=> 2-Hydroxy-3-oxopropanoate (R01394, EC 5.3.1.22). Catalysed by hydroxypyruvate isomerase: hyi (LXH19_16165).
* D-Glycerate <=> 2-Hydroxy-3-oxopropanoate. D-Glycerate + NAD+ <=> 2-Hydroxy-3-oxopropanoate + NADH + H+ (R01745, EC 1.1.1.60). Catalysed by 2-hydroxy-3-oxopropionate reductase: garR (LXH19_03080), glxR (LXH19_16160).
* D-Glycerate <=> 2-Hydroxy-3-oxopropanoate. D-Glycerate + NADP+ <=> 2-Hydroxy-3-oxopropanoate + NADPH + H+ (R01747, EC 1.1.1.60). Catalysed by 2-hydroxy-3-oxopropionate reductase: garR, glxR.
* D-Glycerate => 2-Phospho-D-glycerate. D-Glycerate + ATP <=> 2-Phospho-D-glycerate + ADP (R08572, EC 2.7.1.165). Catalysed by glycerate 2-kinase: garK (LXH19_03085), glxK (LXH19_16140).
* Acetate => Acetyl-CoA. ATP + Acetate + CoA <=> AMP + Diphosphate + Acetyl-CoA (R00235, EC 6.2.1.1). Catalysed by acetyl-CoA synthetase: acs (LXH19_20470).
* (R,R)-Tartaric acid <=> Oxaloacetate. (R,R)-Tartaric acid <=> Oxaloacetate + H2O (R00339, EC 4.2.1.32). Catalysed by L(+)-tartrate dehydratase alpha subunit: ttdA (LXH19_03385); L(+)-tartrate dehydratase beta subunit: ttdB (LXH19_03380).
* 4-Hydroxy-2-oxoglutarate <=> Pyruvate + Glyoxylate (R00470, EC 4.1.3.42). Catalysed by 2-dehydro-3-deoxyphosphogluconate aldolase / (4S)-4-hydroxy-2-oxoglutarate aldolase: kdgA (LXH19_09690).
* N-Formylderivatives => Formate. 10-Formyltetrahydrofolate + H2O <=> Formate + Tetrahydrofolate (R00944, EC 3.5.1.10). Catalysed by formyltetrahydrofolate deformylase: purU (LXH19_12570).
* Ethylene glycol <=> Glycolaldehyde. Ethylene glycol + NAD+ <=> Glycolaldehyde + NADH + H+ (R01781, EC 1.1.1.77). Catalysed by lactaldehyde reductase: fucO (LXH19_04930).
* meso-Tartaric acid <=> 2-Hydroxy-3-oxosuccinate. meso-Tartaric acid + NAD+ <=> 2-Hydroxy-3-oxosuccinate + NADH + H+ (R02545, EC 1.1.1.93). Catalysed by tartrate dehydrogenase/decarboxylase / D-malate dehydrogenase: dmlA (LXH19_09955).
* (R,R)-Tartaric acid <=> 2-Hydroxy-3-oxosuccinate. (R,R)-Tartaric acid + NAD+ <=> 2-Hydroxy-3-oxosuccinate + NADH + H+ (R06180, EC 1.1.1.93). Catalysed by tartrate dehydrogenase/decarboxylase / D-malate dehydrogenase: dmlA.

Name of this pathway: Glyoxylate and dicarboxylate metabolism - Shigella sp. PIB
KEGG pathway shig00630
Class: Metabolism > Carbohydrate metabolism

Modules complete in this genome:
* Glyoxylate cycle (M00012)
